# Cardiolipin Biosynthesis CL(i-13:0/i-19:0/i-24:0/i-13:0) (SMP0059491, PW060430)

Organism: Homo sapiens
Category: Disease

## Description
Cardiolipin (CL) is an important component of the inner mitochondrial membrane where it constitutes about 20% of the total lipid composition. It is essential for the optimal function of numerous enzymes that are involved in mitochondrial energy metabolism. (Wikipedia) Cardiolipin biosynthesis occurs mainly in the mitochondria, but there also exists an alternative synthesis route for CDP-diacylglycerol that takes place in the endoplasmic reticulum. This second route may supplement this pathway. All membrane-localized enzymes are coloured dark green in the image. First, dihydroxyacetone phosphate (or glycerone phosphate) from glycolysis is used by the cytosolic enzyme glycerol-3-phosphate dehydrogenase [NAD(+)] to synthesize sn-glycerol 3-phosphate. Second, the mitochondrial outer membrane enzyme glycerol-3-phosphate acyltransferase esterifies an acyl-group to the sn-1 position of sn-glycerol 3-phosphate to form 1-acyl-sn-glycerol 3-phosphate (lysophosphatidic acid or LPA). Third, the enzyme 1-acyl-sn-glycerol-3-phosphate acyltransferase converts LPA into phosphatidic acid (PA or 1,2-diacyl-sn-glycerol 3-phosphate) by esterifying an acyl-group to the sn-2 position of the glycerol backbone. PA is then transferred to the inner mitochondrial membrane to continue cardiolipin synthesis. Fourth, magnesium-dependent phosphatidate cytidylyltransferase catalyzes the conversion of PA into CDP-diacylglycerol. Fifth, CDP-diacylglycerol--glycerol-3-phosphate 3-phosphatidyltransferase synthesizes phosphatidylglycerophosphate (PGP). Sixth, phosphatidylglycerophosphatase and protein-tyrosine phosphatase dephosphorylates PGP to form phosphatidylglycerol (PG). Last, cardiolipin synthase catalyzes the synthesis of cardiolipin by transferring a phosphatidyl group from a second CDP-diacylglycerol to PG. It requires a divalent metal cation cofactor. Newly synthesized cardiolipins undergo remodeling, a process carried out by the enzyme tafazzin. A mutated tafazzin gene disrupts this post-synthetic remodeling and causes Barth syndrome (BTHS), an X-linked human disease (PMID: 16973164). BTHS patients seem to lack acyl specificity and consequently, many potential cardiolipin species can exist (PMID: 16226238).

## Reactions
1. NADH + Dihydroxyacetone phosphate + Hydrogen Ion => NAD + Glycerol 3-phosphate; catalyst: Glycerol-3-phosphate dehydrogenase [NAD(+)], cytoplasmic (GPD1)
2. Isotridecanoyl-CoA + Glycerol 3-phosphate => Coenzyme A + LPA(i-13:0/0:0); catalyst: Glycerol-3-phosphate acyltransferase 1, mitochondrial (GPAM)
3. LPA(i-13:0/0:0) + Isononadecanoyl-CoA => Coenzyme A + PA(i-13:0/i-19:0); catalyst: 1-acyl-sn-glycerol-3-phosphate acyltransferase epsilon (AGPAT5)
4. Cytidine triphosphate + PA(i-13:0/i-19:0) => CDP-DG(i-13:0/i-19:0) + Pyrophosphate; catalyst: Phosphatidate cytidylyltransferase 2 (CDS2); EC 2.7.7.41
5. CDP-DG(i-13:0/i-19:0) + Glycerol 3-phosphate => PGP(i-13:0/i-19:0) + Cytidine monophosphate; catalyst: CDP-diacylglycerol--glycerol-3-phosphate 3-phosphatidyltransferase, mitochondrial (PGS1); EC 2.7.8.5
6. PGP(i-13:0/i-19:0) + Water => PG(i-13:0/i-19:0) + Phosphate; catalyst: Phosphatidylglycerophosphatase and protein-tyrosine phosphatase 1 (PTPMT1)
7. PG(i-13:0/i-19:0) + CDP-DG(i-24:0/i-13:0) => Cytidine monophosphate + CL(i-13:0/i-19:0/i-24:0/i-13:0); catalyst: Cardiolipin synthase (CRLS1)

## Linked pathways
Glycolysis via Dihydroxyacetone phosphate

## Proteins
Phosphatidate cytidylyltransferase 2 (CDS2, O95674); Cardiolipin synthase (CRLS1, Q9UJA2); CDP-diacylglycerol--glycerol-3-phosphate 3-phosphatidyltransferase, mitochondrial (PGS1, Q32NB8); Glycerol-3-phosphate acyltransferase 1, mitochondrial (GPAM, Q9HCL2); Glycerol-3-phosphate dehydrogenase [NAD(+)], cytoplasmic (GPD1, P21695); Phosphatidylglycerophosphatase and protein-tyrosine phosphatase 1 (PTPMT1, Q8WUK0); 1-acyl-sn-glycerol-3-phosphate acyltransferase epsilon (AGPAT5, Q9NUQ2)

## Metabolites
CDP-DG(i-13:0/i-19:0); CDP-DG(i-24:0/i-13:0); CL(i-13:0/i-19:0/i-24:0/i-13:0); Coenzyme A; Cytidine monophosphate; Cytidine triphosphate; Dihydroxyacetone phosphate; Glycerol 3-phosphate; Hydrogen Ion; Isononadecanoyl-CoA; Isotridecanoyl-CoA; LPA(i-13:0/0:0); NAD; NADH; PA(i-13:0/i-19:0); PG(i-13:0/i-19:0); PGP(i-13:0/i-19:0); Phosphate; Pyrophosphate; Water

## References
PMID 16678169, PMID 21173190, PMID 22409430, PMID 18238778, PMID 16460752, PMID 24549054, PMID 7772607, PMID 14702039, PMID 17974005